Reactions with no subsystem in an organism or community that the file does not name (part 1 of 2)
Subsystem of (bigg2-saur)-(iSB619).seqplus (SystemsBioinformatics/metadraft), a genome-scale metabolic model of an organism or community that the file does not name. It holds 236 reactions and 263 genes.

- Ammonium + UTP + ATP => Phosphate + CTP + ADP + 2 H+ in the cytosol. CTP synthase  NH3 (EC 6.3.4.2), encoded by SA_RS11085.
- H2O + Maleamate => Ammonium + Maleate in the cytosol. Pyrazinamidase (EC 3.5.1.107), encoded by SA_RS09955.
- 4-amino-4-deoxychorismate => Pyruvate + H+ + 4-Aminobenzoate in the cytosol. 4-aminobenzoate synthase (EC 4.1.3.38), encoded by SA_RS03815.
- 4-Aminobenzoate + 6-hydroxymethyl-dihydropterin pyrophosphate => Diphosphate + Dihydropteroate in the cytosol. Dihydropteroate synthase (EC 2.5.1.15), encoded by SA_RS02715.
- L-Glutamate + ATP + Dihydropteroate => Phosphate + ADP + H+ + 7,8-Dihydrofolate in the cytosol. Dihydrofolate synthase (EC 6.3.2.12, 6.3.2.17), encoded by SA_RS08370.
- NADPH + H+ + 7,8-Dihydrofolate <=> NADP+ + 5,6,7,8-Tetrahydrofolate in the cytosol. Dihydrofolate reductase (EC 1.5.1.3), encoded by SA_RS07140.
- 4.48 L-Asparagine + 0.01 5,10-Methylenetetrahydrofolate + 2.39 UMP + 1.27 L-Tryptophan + 4.01 GMP + 2.3 L-Tyrosine + 4.48 L-Aspartate + 0.01 SA Free Fatty Acids + 0.01 FAD + 0.73 DTMP + 0.01 Phosphatidylalanine SA2 + 2.86 Minor teichoic acid (acetylgalactosamine glucose phosphate, n=30) + 20000 ATP + 9.68 L-Glutamate + 8.72 L-Glutamine + 0.89 Phosphatidylethanolamine (Saureus) + 0.01 Phosphatidylglycine SA2 + 1.94 L-Methionine + 0.01 Heme O + 5.45 L-Lysine + 0.42 1,2-Daicylglycerol (Saureus) + 4.06 L-Isoleucine + 0.01 Spermidine + 0.01 NADP+ + 1.22 N-Acetyl-D-glucosamine 1-phosphate + 20000 H2O + 0.79 L-Cysteine + 0.76 DAMP + 5.3 Glucosyl Phosphoglycerol (SA) + 6.6 L-Alanine + 0.01 Siroheme + 1.78 UDP-N-acetylmuramate + 0.6 DGMP + 2.2 CMP + 0.012068 Diglucosyl-diacylglycerol (SA) 2 + 2.31 Phosphatidylglycerol (Saureus) + 0.01 Phosphatidylleucine SA2 + 5.21 L-Leucine + 2.51 Cardiolipin (Saureus) + 0.01 NAD+ + 3.88 L-Arginine + 3.11 AMP + 0.15 Phosphatidyllysine SA2 + 2.12 L-Proline + 0.01 5,6,7,8-Tetrahydrofolate + 0.38 N-Acetyl-D-glucosamine + 0.01 10-Formyltetrahydrofolate + 1.45 L-Histidine + 0.53 DCMP + 2.54 L-Threonine + 1.27 LL-2,6-Diaminoheptanedioate + 0.23 D-Glucosamine 1-phosphate + 3.51 Glycine + 2.6 L-Serine + 3.33 L-Phenylalanine + 0.01 Putrescine + 4.12 L-Valine => 20000 Phosphate + 20000 ADP + 20000 H+ in the cytosol. SA biomass 7 without ions, no gene assigned. Closed in the default model.
- 4.48 L-Asparagine + 0.01 5,10-Methylenetetrahydrofolate + 2.39 UMP + 1.27 L-Tryptophan + 4.01 GMP + 2.3 L-Tyrosine + 4.48 L-Aspartate + 0.01 SA Free Fatty Acids + 0.01 FAD + 0.73 DTMP + 0.01 Phosphatidylalanine SA2 + 2.86 Minor teichoic acid (acetylgalactosamine glucose phosphate, n=30) + 20000 ATP + 9.68 L-Glutamate + 8.72 L-Glutamine + 0.89 Phosphatidylethanolamine (Saureus) + 0.01 Phosphatidylglycine SA2 + 1.94 L-Methionine + 1.78 UDP-N-acetylmuramate + 5.45 L-Lysine + 0.42 1,2-Daicylglycerol (Saureus) + 4.06 L-Isoleucine + 0.01 Spermidine + 0.01 NADP+ + 1.22 N-Acetyl-D-glucosamine 1-phosphate + 20000 H2O + 0.79 L-Cysteine + 0.76 DAMP + 5.3 Glucosyl Phosphoglycerol (SA) + 6.6 L-Alanine + 0.6 DGMP + 2.2 CMP + 0.012068 Diglucosyl-diacylglycerol (SA) 2 + 2.31 Phosphatidylglycerol (Saureus) + 0.01 Phosphatidylleucine SA2 + 5.21 L-Leucine + 2.51 Cardiolipin (Saureus) + 0.01 NAD+ + 3.88 L-Arginine + 3.11 AMP + 0.15 Phosphatidyllysine SA2 + 2.12 L-Proline + 0.01 5,6,7,8-Tetrahydrofolate + 0.38 N-Acetyl-D-glucosamine + 0.01 10-Formyltetrahydrofolate + 1.45 L-Histidine + 0.53 DCMP + 2.54 L-Threonine + 1.27 LL-2,6-Diaminoheptanedioate + 0.23 D-Glucosamine 1-phosphate + 3.51 Glycine + 2.6 L-Serine + 3.33 L-Phenylalanine + 0.01 Putrescine + 4.12 L-Valine => 20000 Phosphate + 20000 ADP + 20000 H+ in the cytosol. SA biomass 7 without ions, no gene assigned. Closed in the default model.
- L-Glutamate + ATP + 5,6,7,8-Tetrahydrofolate <=> Phosphate + Tetrahydrofolyl Glu 2 + H+ + ADP in the cytosol. TetrahydrofolateL glutamate gamma ligase  ADP forming (EC 6.3.2.17), encoded by SA_RS08370.
- 5-Amino-1-(5-Phospho-D-ribosyl)imidazole-4-carboxamide + 10-Formyltetrahydrofolate <=> 5-Formamido-1-(5-phospho-D-ribosyl)imidazole-4-carboxamide + 5,6,7,8-Tetrahydrofolate in the cytosol. Phosphoribosylaminoimidazolecarboxamide formyltransferase (EC 2.1.2.3), encoded by SA_RS05240.
- 5,6,7,8-Tetrahydrofolate + S Aminomethyldihydrolipoylprotein => 5,10-Methylenetetrahydrofolate + Ammonium + Dihydrolipolprotein in the cytosol. Glycine cleavage complex (EC 2.1.2.10), encoded by SA_RS07735 and SA_RS04330.
- DUMP + 5,10-Methylenetetrahydrofolate => DTMP + 7,8-Dihydrofolate in the cytosol. Thymidylate synthase (EC 2.1.1.45), encoded by SA_RS07145 or SA_RS01790.
- 4.48 L-Asparagine + 2.39 UMP + 1.27 L-Tryptophan + 4.01 GMP + 2.3 L-Tyrosine + 4.48 L-Aspartate + 0.01 SA Free Fatty Acids + 0.73 DTMP + 0.01 Phosphatidylalanine SA2 + 2.86 Minor teichoic acid (acetylgalactosamine glucose phosphate, n=30) + 20000 ATP + 9.68 L-Glutamate + 8.72 L-Glutamine + 0.89 Phosphatidylethanolamine (Saureus) + 0.01 Phosphatidylglycine SA2 + 1.94 L-Methionine + 1.78 UDP-N-acetylmuramate + 5.45 L-Lysine + 0.42 1,2-Daicylglycerol (Saureus) + 4.06 L-Isoleucine + 1.22 N-Acetyl-D-glucosamine 1-phosphate + 20000 H2O + 0.79 L-Cysteine + 0.76 DAMP + 5.3 Glucosyl Phosphoglycerol (SA) + 6.6 L-Alanine + 0.6 DGMP + 2.2 CMP + 0.012068 Diglucosyl-diacylglycerol (SA) 2 + 2.31 Phosphatidylglycerol (Saureus) + 0.01 Phosphatidylleucine SA2 + 5.21 L-Leucine + 2.51 Cardiolipin (Saureus) + 3.88 L-Arginine + 3.11 AMP + 0.15 Phosphatidyllysine SA2 + 2.12 L-Proline + 0.38 N-Acetyl-D-glucosamine + 1.45 L-Histidine + 0.53 DCMP + 2.54 L-Threonine + 1.27 LL-2,6-Diaminoheptanedioate + 0.23 D-Glucosamine 1-phosphate + 3.51 Glycine + 2.6 L-Serine + 3.33 L-Phenylalanine + 4.12 L-Valine => 20000 Phosphate + 20000 ADP + 20000 H+ in the cytosol. SA biomass 5 without ions, no gene assigned. Closed in the default model.
- 4.48 L-Asparagine + 0.38 D-Glucose + 1.27 L-Tryptophan + 4.01 GMP + 2.3 L-Tyrosine + 0.01 Phosphatidylleucine SA + 4.48 L-Aspartate + 0.01 SA Free Fatty Acids + 0.73 DTMP + 0.15 Phosphatidyllysine SA + 2.86 Minor teichoic acid (acetylgalactosamine glucose phosphate, n=30) + 20 ATP + 9.68 L-Glutamate + 8.72 L-Glutamine + 2.51 Cardiolipin (Ecoli) + 2.39 UMP + 1.94 L-Methionine + 1.78 UDP-N-acetylmuramate + 5.45 L-Lysine + 4.06 L-Isoleucine + 0.89 Phosphatidylethanolamine (ecoli) + 1.22 N-Acetyl-D-glucosamine 1-phosphate + 20 H2O + 0.79 L-Cysteine + 0.76 DAMP + 5.3 Glucosyl Phosphoglycerol (SA) + 6.6 L-Alanine + 0.42 1,2-Diacylglycerol (E.coli) + 0.6 DGMP + 2.2 CMP + 0.01 Phosphatidylananine SA + 5.21 L-Leucine + 2.31 Phosphatidylglycerol (Ecoli) + 0.01 Phosphatidylglycine SA + 3.88 L-Arginine + 3.11 AMP + 2.12 L-Proline + 0.38 N-Acetyl-D-glucosamine + 0.012068 Diglucosyl-diacylglycerol (SA) + 1.45 L-Histidine + 0.53 DCMP + 2.54 L-Threonine + 1.27 LL-2,6-Diaminoheptanedioate + 0.23 D-Glucosamine 1-phosphate + 3.51 Glycine + 2.6 L-Serine + 3.33 L-Phenylalanine + 4.12 L-Valine => 20 ADP + 20 H+ + 20 Phosphate in the cytosol. SA biomass 3 without ions, no gene assigned. Closed in the default model.
- 4.48 L-Asparagine + 2.39 UMP + 1.27 L-Tryptophan + 4.01 GMP + 2.3 L-Tyrosine + 4.48 L-Aspartate + 0.01 SA Free Fatty Acids + 0.73 DTMP + 0.01 Phosphatidylalanine SA2 + 2.86 Minor teichoic acid (acetylgalactosamine glucose phosphate, n=30) + 20000 ATP + 9.68 L-Glutamate + 8.72 L-Glutamine + 0.89 Phosphatidylethanolamine (Saureus) + 0.01 Phosphatidylglycine SA2 + 1.94 L-Methionine + 1.78 UDP-N-acetylmuramate + 5.45 L-Lysine + 0.42 1,2-Daicylglycerol (Saureus) + 4.06 L-Isoleucine + 0.01 Spermidine + 1.22 N-Acetyl-D-glucosamine 1-phosphate + 20000 H2O + 0.79 L-Cysteine + 0.76 DAMP + 5.3 Glucosyl Phosphoglycerol (SA) + 6.6 L-Alanine + 0.6 DGMP + 2.2 CMP + 0.012068 Diglucosyl-diacylglycerol (SA) 2 + 2.31 Phosphatidylglycerol (Saureus) + 0.01 Phosphatidylleucine SA2 + 5.21 L-Leucine + 2.51 Cardiolipin (Saureus) + 3.88 L-Arginine + 3.11 AMP + 0.15 Phosphatidyllysine SA2 + 2.12 L-Proline + 0.38 N-Acetyl-D-glucosamine + 1.45 L-Histidine + 0.53 DCMP + 2.54 L-Threonine + 1.27 LL-2,6-Diaminoheptanedioate + 0.23 D-Glucosamine 1-phosphate + 3.51 Glycine + 2.6 L-Serine + 3.33 L-Phenylalanine + 0.01 Putrescine + 4.12 L-Valine => 20000 Phosphate + 20000 ADP + 20000 H+ in the cytosol. SA biomass 6 without ions, no gene assigned. Closed in the default model.
- 4.48 L-Asparagine + 2.39 UMP + 1.27 L-Tryptophan + 4.01 GMP + 2.3 L-Tyrosine + 4.48 L-Aspartate + 0.01 SA Free Fatty Acids + 0.73 DTMP + 0.01 Phosphatidylalanine SA2 + 2.86 Minor teichoic acid (acetylgalactosamine glucose phosphate, n=30) + 20000 ATP + 9.68 L-Glutamate + 8.72 L-Glutamine + 0.89 Phosphatidylethanolamine (Saureus) + 0.01 Phosphatidylglycine SA2 + 1.94 L-Methionine + 0.01 Heme O + 5.45 L-Lysine + 0.42 1,2-Daicylglycerol (Saureus) + 4.06 L-Isoleucine + 0.01 Spermidine + 1.22 N-Acetyl-D-glucosamine 1-phosphate + 20000 H2O + 0.79 L-Cysteine + 0.76 DAMP + 5.3 Glucosyl Phosphoglycerol (SA) + 6.6 L-Alanine + 0.01 Siroheme + 1.78 UDP-N-acetylmuramate + 0.6 DGMP + 2.2 CMP + 0.012068 Diglucosyl-diacylglycerol (SA) 2 + 2.31 Phosphatidylglycerol (Saureus) + 0.01 Phosphatidylleucine SA2 + 5.21 L-Leucine + 2.51 Cardiolipin (Saureus) + 3.88 L-Arginine + 3.11 AMP + 0.15 Phosphatidyllysine SA2 + 2.12 L-Proline + 0.38 N-Acetyl-D-glucosamine + 1.45 L-Histidine + 0.53 DCMP + 2.54 L-Threonine + 1.27 LL-2,6-Diaminoheptanedioate + 0.23 D-Glucosamine 1-phosphate + 3.51 Glycine + 2.6 L-Serine + 3.33 L-Phenylalanine + 0.01 Putrescine + 4.12 L-Valine => 20000 Phosphate + 20000 ADP + 20000 H+ in the cytosol. SA biomass 6 without ions, no gene assigned. Closed in the default model.
- 4.48 L-Asparagine + 0.38 D-Glucose + 1.27 L-Tryptophan + 4.01 GMP + 2.3 L-Tyrosine + 0.01 Phosphatidylleucine SA + 4.48 L-Aspartate + 0.01 SA Free Fatty Acids + 0.73 DTMP + 0.15 Phosphatidyllysine SA + 2.86 Minor teichoic acid (acetylgalactosamine glucose phosphate, n=30) + 20 ATP + 9.68 L-Glutamate + 8.72 L-Glutamine + 2.51 Cardiolipin (Ecoli) + 2.39 UMP + 1.94 L-Methionine + 1.78 UDP-N-acetylmuramate + 5.45 L-Lysine + 4.06 L-Isoleucine + 0.89 Phosphatidylethanolamine (ecoli) + 1.22 N-Acetyl-D-glucosamine 1-phosphate + 20 H2O + 0.79 L-Cysteine + 0.76 DAMP + 5.3 Glucosyl Phosphoglycerol (SA) + 6.6 L-Alanine + 0.42 1,2-Diacylglycerol (E.coli) + 0.6 DGMP + 2.2 CMP + 0.01 Phosphatidylananine SA + 5.21 L-Leucine + 2.31 Phosphatidylglycerol (Ecoli) + 0.01 Phosphatidylglycine SA + 3.88 L-Arginine + 3.11 AMP + 2.12 L-Proline + 0.38 N-Acetyl-D-glucosamine + 1.45 L-Histidine + 0.53 DCMP + 2.54 L-Threonine + 1.27 LL-2,6-Diaminoheptanedioate + 0.23 D-Glucosamine 1-phosphate + 3.51 Glycine + 2.6 L-Serine + 3.33 L-Phenylalanine + 4.12 L-Valine => 20 ADP + 20 H+ + 20 Phosphate in the cytosol. SA biomass 2 without ions or DGDG, no gene assigned. Closed in the default model.
- 4.48 L-Asparagine + 0.38 D-Glucose + 1.27 L-Tryptophan + 4.01 GMP + 2.3 L-Tyrosine + 0.01 Phosphatidylleucine SA + 4.48 L-Aspartate + 0.01 SA Free Fatty Acids + 0.73 DTMP + 0.15 Phosphatidyllysine SA + 2.86 Minor teichoic acid (acetylgalactosamine glucose phosphate, n=30) + 20 ATP + 9.68 L-Glutamate + 8.72 L-Glutamine + 2.51 Cardiolipin (Ecoli) + 2.39 UMP + 1.94 L-Methionine + 1.78 UDP-N-acetylmuramate + 5.45 L-Lysine + 4.06 L-Isoleucine + 0.89 Phosphatidylethanolamine (ecoli) + 1.22 N-Acetyl-D-glucosamine 1-phosphate + 20 H2O + 0.79 L-Cysteine + 0.76 DAMP + 5.3 Glucosyl Phosphoglycerol (SA) + 6.6 L-Alanine + 0.42 1,2-Diacylglycerol (E.coli) + 0.6 DGMP + 2.2 CMP + 0.6 Diglucosyl Diglyceride (SA) + 0.01 Phosphatidylananine SA + 5.21 L-Leucine + 2.31 Phosphatidylglycerol (Ecoli) + 0.01 Phosphatidylglycine SA + 3.88 L-Arginine + 3.11 AMP + 2.12 L-Proline + 0.38 N-Acetyl-D-glucosamine + 1.45 L-Histidine + 0.53 DCMP + 2.54 L-Threonine + 1.27 LL-2,6-Diaminoheptanedioate + 0.23 D-Glucosamine 1-phosphate + 3.51 Glycine + 2.6 L-Serine + 3.33 L-Phenylalanine + 4.12 L-Valine => 20 ADP + 20 H+ + 20 Phosphate in the cytosol. SA biomass 2 without ions, no gene assigned. Closed in the default model.
- 4.48 L-Asparagine + 0.01 5,10-Methylenetetrahydrofolate + 2.39 UMP + 1.27 L-Tryptophan + 4.01 GMP + 2.3 L-Tyrosine + 0.01 Thiamin + 4.48 L-Aspartate + 0.01 SA Free Fatty Acids + 0.01 FAD + 0.73 DTMP + 0.01 Phosphatidylalanine SA2 + 2.86 Minor teichoic acid (acetylgalactosamine glucose phosphate, n=30) + 20000 ATP + 9.68 L-Glutamate + 8.72 L-Glutamine + 0.89 Phosphatidylethanolamine (Saureus) + 0.01 Phosphatidylglycine SA2 + 1.94 L-Methionine + 0.01 Heme O + 5.45 L-Lysine + 0.42 1,2-Daicylglycerol (Saureus) + 4.06 L-Isoleucine + 0.01 Spermidine + 0.01 NADP+ + 1.22 N-Acetyl-D-glucosamine 1-phosphate + 20000 H2O + 0.79 L-Cysteine + 0.76 DAMP + 5.3 Glucosyl Phosphoglycerol (SA) + 6.6 L-Alanine + 0.01 Siroheme + 1.78 UDP-N-acetylmuramate + 0.6 DGMP + 2.2 CMP + 0.012068 Diglucosyl-diacylglycerol (SA) 2 + 2.31 Phosphatidylglycerol (Saureus) + 0.01 Phosphatidylleucine SA2 + 5.21 L-Leucine + 2.51 Cardiolipin (Saureus) + 0.01 NAD+ + 3.88 L-Arginine + 3.11 AMP + 0.15 Phosphatidyllysine SA2 + 2.12 L-Proline + 0.01 5,6,7,8-Tetrahydrofolate + 0.38 N-Acetyl-D-glucosamine + 0.01 10-Formyltetrahydrofolate + 1.45 L-Histidine + 0.53 DCMP + 2.54 L-Threonine + 1.27 LL-2,6-Diaminoheptanedioate + 0.23 D-Glucosamine 1-phosphate + 3.51 Glycine + 2.6 L-Serine + 3.33 L-Phenylalanine + 0.01 Putrescine + 4.12 L-Valine => 20000 ADP + 20000 Phosphate + 20000 H+ in the cytosol. SA biomass 8 without ions, no gene assigned.
- 4.48 L-Asparagine + 0.38 D-Glucose + 1.27 L-Tryptophan + 4.01 GMP + 2.3 L-Tyrosine + 0.01 Phosphatidylleucine SA + 4.48 L-Aspartate + 0.01 SA Free Fatty Acids + 0.73 DTMP + 0.15 Phosphatidyllysine SA + 2.86 Minor teichoic acid (acetylgalactosamine glucose phosphate, n=30) + 20000 ATP + 9.68 L-Glutamate + 8.72 L-Glutamine + 2.51 Cardiolipin (Ecoli) + 2.39 UMP + 1.94 L-Methionine + 1.78 UDP-N-acetylmuramate + 5.45 L-Lysine + 4.06 L-Isoleucine + 0.89 Phosphatidylethanolamine (ecoli) + 1.22 N-Acetyl-D-glucosamine 1-phosphate + 20000 H2O + 0.79 L-Cysteine + 0.76 DAMP + 5.3 Glucosyl Phosphoglycerol (SA) + 6.6 L-Alanine + 0.42 1,2-Diacylglycerol (E.coli) + 0.6 DGMP + 2.2 CMP + 0.01 Phosphatidylananine SA + 5.21 L-Leucine + 2.31 Phosphatidylglycerol (Ecoli) + 0.01 Phosphatidylglycine SA + 3.88 L-Arginine + 3.11 AMP + 2.12 L-Proline + 0.38 N-Acetyl-D-glucosamine + 0.012068 Diglucosyl-diacylglycerol (SA) + 1.45 L-Histidine + 0.53 DCMP + 2.54 L-Threonine + 1.27 LL-2,6-Diaminoheptanedioate + 0.23 D-Glucosamine 1-phosphate + 3.51 Glycine + 2.6 L-Serine + 3.33 L-Phenylalanine + 4.12 L-Valine => 20000 ADP + 20000 H+ + 20000 Phosphate in the cytosol. SA biomass 3 without ions, no gene assigned. Closed in the default model.
- 4.48 L-Asparagine + 0.38 D-Glucose + 2.39 UMP + 1.27 L-Tryptophan + 4.01 GMP + 2.3 L-Tyrosine + 4.48 L-Aspartate + 0.01 SA Free Fatty Acids + 0.73 DTMP + 0.01 Phosphatidylalanine SA2 + 2.86 Minor teichoic acid (acetylgalactosamine glucose phosphate, n=30) + 20000 ATP + 9.68 L-Glutamate + 8.72 L-Glutamine + 0.89 Phosphatidylethanolamine (Saureus) + 0.01 Phosphatidylglycine SA2 + 1.94 L-Methionine + 1.78 UDP-N-acetylmuramate + 5.45 L-Lysine + 0.42 1,2-Daicylglycerol (Saureus) + 4.06 L-Isoleucine + 1.22 N-Acetyl-D-glucosamine 1-phosphate + 20000 H2O + 0.79 L-Cysteine + 0.76 DAMP + 5.3 Glucosyl Phosphoglycerol (SA) + 6.6 L-Alanine + 0.6 DGMP + 2.2 CMP + 0.012068 Diglucosyl-diacylglycerol (SA) 2 + 2.31 Phosphatidylglycerol (Saureus) + 0.01 Phosphatidylleucine SA2 + 5.21 L-Leucine + 2.51 Cardiolipin (Saureus) + 3.88 L-Arginine + 3.11 AMP + 0.15 Phosphatidyllysine SA2 + 2.12 L-Proline + 0.38 N-Acetyl-D-glucosamine + 1.45 L-Histidine + 0.53 DCMP + 2.54 L-Threonine + 1.27 LL-2,6-Diaminoheptanedioate + 0.23 D-Glucosamine 1-phosphate + 3.51 Glycine + 2.6 L-Serine + 3.33 L-Phenylalanine + 4.12 L-Valine => 20000 Phosphate + 20000 ADP + 20000 H+ in the cytosol. SA biomass 4 without ions, no gene assigned. Closed in the default model.
- 4.01 GMP + 0.6 DGMP + 2.39 UMP + 2.2 CMP + 0.53 DCMP + 0.73 DTMP + 0.76 DAMP + 3.11 AMP => H2O in the cytosol. SA biomass only nucleutides, no gene assigned. Closed in the default model.
- H2O + 3-Methyl-2-oxobutanoate + 5,10-Methylenetetrahydrofolate => 2-Dehydropantoate + 5,6,7,8-Tetrahydrofolate in the cytosol. 3-methyl-2-oxobutanoate hydroxymethyltransferase (EC 2.1.2.11), encoded by SA_RS13690.
- L-Serine + 5,6,7,8-Tetrahydrofolate => H2O + 5,10-Methylenetetrahydrofolate + Glycine in the cytosol. Glycine hydroxymethyltransferase, reversible (EC 2.1.2.1), encoded by SA_RS11015.
- Glycine + TRNA(Gly) + ATP => Diphosphate + Glycyl-tRNA(Gly) + AMP in the cytosol. Glycyl-tRNA synthetase (EC 6.1.1.14), encoded by SA_RS07880.
- H+ + Lipoylprotein + Glycine => CO2 + S Aminomethyldihydrolipoylprotein in the cytosol. Glycine-cleavage complex (EC 1.4.4.2), encoded by SA_RS07730 and SA_RS07725.
- H2O + N-Benzoylglycine <=> Benzoate + Glycine in the cytosol. N-Benzoylglycine amidohydrolase (EC 3.5.1.32), encoded by SA_RS06985.
- 4.48 L-Asparagine + 8.72 L-Glutamate + 1.27 L-Tryptophan + 8.72 L-Glutamine + 6.6 L-Alanine + 2.12 L-Proline + 1.94 L-Methionine + 1.45 L-Histidine + 5.45 L-Lysine + 2.3 L-Tyrosine + 2.54 L-Threonine + 2.6 L-Serine + 4.48 L-Aspartate + 4.12 L-Valine + 3.51 Glycine + 5.21 L-Leucine + 0.79 L-Cysteine + 3.33 L-Phenylalanine + 3.88 L-Arginine + 4.06 L-Isoleucine => H2O in the cytosol. SA biomass only amino acids, no gene assigned. Closed in the default model.
- 712 D-Glucose 6-phosphate + 445 Alpha-D-Ribose 5-phosphate + 428 Glyceraldehyde 3-phosphate + 397 D-Erythrose 4-phosphate + 1785 Oxaloacetate + 1236 2-Oxoglutarate + 8066 Ammonium + 642 Phosphoenolpyruvate + 2097 Acetyl-CoA + 1640 Phosphate + 14405 NADPH + 2994 Pyruvate + 542 Glycine + 262 L-Serine + 195 Sulfate + 35115 ATP + 1241 3-Phospho-D-glycerate => 2852 CO2 + 3015 NADH in the cytosol. S Aureus Biomass based on B Subtilis precursors, no gene assigned. Closed in the default model.
- L-Threonine <=> Acetaldehyde + Glycine in the cytosol. Threonine aldolase, encoded by SA_RS06550.
- Ethanol + NAD+ <=> H+ + NADH + Acetaldehyde in the cytosol. Alcohol dehydrogenase (ethanol) (EC 1.1.1.1, 1.1.1.71), encoded by SA_RS03250.
- 5,10-Methylenetetrahydrofolate + NADP+ <=> NADPH + 5,10-Methenyltetrahydrofolate in the cytosol. Methylenetetrahydrofolate dehydrogenase (NADP) (EC 1.5.1.5), encoded by SA_RS05190.
- H2O + 5,10-Methenyltetrahydrofolate <=> H+ + 10-Formyltetrahydrofolate in the cytosol. Methenyltetrahydrofolate cyclohydrolase (EC 1.5.1.15, 3.5.4.9), encoded by SA_RS08760.
- ATP + Formate + 5,6,7,8-Tetrahydrofolate <=> ADP + Phosphate + 10-Formyltetrahydrofolate in the cytosol. Formate-tetrahydrofolate ligase (EC 6.3.4.3), encoded by SA_RS05190.
- N1-(5-Phospho-D-ribosyl)glycinamide + 10-Formyltetrahydrofolate <=> H+ + N2-Formyl-N1-(5-phospho-D-ribosyl)glycinamide + 5,6,7,8-Tetrahydrofolate in the cytosol. Phosphoribosylglycinamide formyltransferase (EC 2.1.2.2), encoded by SA_RS05235.
- L-Glutamine + N2-Formyl-N1-(5-phospho-D-ribosyl)glycinamide + H2O + ATP => L-Glutamate + Phosphate + ADP + 2-(Formamido)-N1-(5-phospho-D-ribosyl)acetamidine + H+ in the cytosol. Phosphoribosylformylglycinamidine synthase (EC 6.3.5.3), encoded by SA_RS05215 and SA_RS05220 and SA_RS05210.
- 2-(Formamido)-N1-(5-phospho-D-ribosyl)acetamidine + ATP => Phosphate + ADP + 2 H+ + 5-amino-1-(5-phospho-D-ribosyl)imidazole in the cytosol. Phosphoribosylaminoimidazole synthase (EC 6.3.3.1), encoded by SA_RS05230.
- L-Glutamate + TRNA (Glu) + ATP => Diphosphate + L-Glutamyl-tRNA(Glu) + AMP in the cytosol. Glutamyl-tRNA synthetase (EC 6.1.1, 6.1.1.17, 6.1.1.24), encoded by SA_RS02860.
- L-Glutamyl-tRNA(Glu) + H+ + NADPH => TRNA (Glu) + NADP+ + L-Glutamate 1-semialdehyde in the cytosol. Glutamyl-tRNA reductase (EC 1.2.1.70), encoded by SA_RS08420.
- L-Glutamate + 3-(Imidazol-4-yl)-2-oxopropyl phosphate => 2-Oxoglutarate + L-Histidinol phosphate in the cytosol. Histidinol-phosphate transaminase (EC 2.6.1.9), encoded by SA_RS03865 or SA_RS14135.
- 2-Oxoglutarate + L-Aspartate <=> L-Glutamate + Oxaloacetate in the cytosol. Aspartate transaminase (EC 2.6.1.1), encoded by SA_RS10050.
- 2-Oxoglutarate + L-Tyrosine <=> L-Glutamate + 3-(4-Hydroxyphenyl)pyruvate in the cytosol. Tyrosine transaminase (EC 2.6.1.1, 2.6.1.5, 2.6.1.57), encoded by SA_RS03865 or SA_RS14135.
- D-Glutamate <=> L-Glutamate in the cytosol. Glutamate racemase (EC 5.1.1.3), encoded by SA_RS05650.
- 2-Oxoglutarate + L-Valine <=> L-Glutamate + 3-Methyl-2-oxobutanoate in the cytosol. Valine transaminase (EC 2.6.1.42, 2.6.1.6), encoded by SA_RS02990.
- 3-Methyl-2-oxobutanoate + NAD+ + CoA => CO2 + Isobutyryl-CoA + NADH in the cytosol. 2-oxoisovalerate dehydrogenase (acylating; 3-methyl-2-oxobutanoate) (EC 1.2.1.25), encoded by SA_RS07630 and SA_RS07640 and SA_RS07635.
- Lipoamide + 3-Methyl-2-oxobutanoate + H+ <=> S-(2-Methylpropanoyl)-dihydrolipoamide + CO2 in the cytosol. 3-Methyl-2-oxobutanoate:lipoamide oxidoreductase(decarboxylating and acceptor-2-methylpropanoylating) (EC 1.2.4.4), encoded by SA_RS07640 and SA_RS07635.
- 2-Oxoglutarate + L-Isoleucine <=> L-Glutamate + (S)-3-Methyl-2-oxopentanoate in the cytosol. Isoleucine transaminase (EC 2.6.1.42), encoded by SA_RS02990.
- Lipoamide + H+ + (S)-3-Methyl-2-oxopentanoate <=> CO2 + S-(2-Methylbutanoyl)-dihydrolipoamide in the cytosol. 3-Methyl-2-oxopentanoate:lipoamide oxidoreductase(decarboxylating and acceptor-2-methylpropanoylating) (EC 1.2.4.4), encoded by SA_RS07640 and SA_RS07635.
- NAD+ + CoA + (S)-3-Methyl-2-oxopentanoate => CO2 + 2-Methylbutanoyl-CoA + NADH in the cytosol. 2-oxoisovalerate dehydrogenase (acylating; 3-methyl-2-oxopentanoate) (EC 1.2.1, 1.2.1.25), encoded by SA_RS07630 and SA_RS07640 and SA_RS07635.
- 7 Malonyl-CoA + 14 NADPH + 2-Methylbutanoyl-CoA + 20 H+ => 7 CO2 + 14 NADP+ + 6 H2O + Fatty Acid (Anteiso-C19:0) + 8 CoA in the cytosol. B-ketoacyl synthetase (Anteiso-C19:0), encoded by SA_RS04780 and SA_RS04785.
- L-Leucine + 2-Oxoglutarate <=> L-Glutamate + 4-Methyl-2-oxopentanoate in the cytosol. Leucine transaminase (EC 2.6.1.42, 2.6.1.6, 2.6.1.67), encoded by SA_RS02990.
- 4-Methyl-2-oxopentanoate + NAD+ + CoA <=> CO2 + Isovaleryl-CoA + NADH in the cytosol. 2-oxoisovalerate dehydrogenase (acylating; 4-methyl-2-oxopentaoate) (EC 1.2.1, 1.2.1.25), encoded by SA_RS07630 and SA_RS07640 and SA_RS07635.
- Lipoamide + 4-Methyl-2-oxopentanoate + H+ <=> CO2 + S-(3-Methylbutanoyl)-dihydrolipoamide in the cytosol. 4-Methyl-2-oxopentanoate:lipoamide oxidoreductase(decarboxylating and acceptor-2-methylpropanoylating) (EC 1.2.4.4), encoded by SA_RS07640 and SA_RS07635.
- N2-Acetyl-L-ornithine + L-Glutamate <=> N-Acetyl-L-glutamate + Ornithine in the cytosol. Ornithine transacetylase (EC 2.3.1.35), encoded by SA_RS01060.
- Ornithine => L-Proline + Ammonium in the cytosol. Ornithine cyclodeaminase (EC 4.3.1.12), encoded by SA_RS00720.
- H+ + Ornithine => CO2 + Putrescine in the cytosol. Ornithine Decarboxylase (EC 4.1.1.17), encoded by SA_RS02530.
- S-Adenosylmethioninamine + Putrescine => H+ + Spermidine + 5-Methylthioadenosine in the cytosol. Spermidine synthase (EC 2.5.1.16), no gene assigned.
- Putrescine [extracellular space] + Ornithine [cytosol] <=> Ornithine [extracellular space] + Putrescine [cytosol]. Putrescine/ornithine antiporter, encoded by SA_RS07200.
- Ornithine [extracellular space] + H2O [cytosol] + ATP [cytosol] => Phosphate [cytosol] + ADP [cytosol] + H+ [cytosol] + Ornithine [cytosol]. Ornithine transport via ABC system (EC 3.6.3.21), encoded by SA_RS12615 and SA_RS12625 and SA2201.
- Carbamoyl phosphate + Ornithine <=> L-Citrulline + H+ + Phosphate in the cytosol. Ornithine carbamoyltransferase (EC 2.1.3.3), encoded by SA_RS13915 or SA_RS05760.
- H2O + L-Arginine <=> L-Citrulline + Ammonium in the cytosol. Arginine deiminase (EC 3.5.3.6), encoded by SA_RS13920.
- L-Citrulline + L-Aspartate + ATP => Diphosphate + N(omega)-(L-Arginino)succinate + H+ + AMP in the cytosol. Argininosuccinate synthase (EC 6.3.4.5), encoded by SA_RS04675.
- N(omega)-(L-Arginino)succinate <=> Fumarate + L-Arginine in the cytosol. Argininosuccinate lyase (EC 4.3.2.1), encoded by SA_RS04670.
- L-Arginine + ATP + TRNA(Arg) => Diphosphate + L-Arginyl-tRNA(Arg) + AMP in the cytosol. Arginyl-tRNA synthetase (EC 6.1.1.19), encoded by SA_RS03265.
- H2O + L-Arginine => Ornithine + Urea in the cytosol. Arginase (EC 3.5.3.1), encoded by SA_RS11290.
- 2-Oxoglutarate + Ornithine => L-Glutamate + L-Glutamate 5-semialdehyde in the cytosol. Ornithine transaminase (EC 2.6.1.13), encoded by SA_RS04655.
- L-Arginine [extracellular space] + Ornithine [cytosol] <=> Ornithine [extracellular space] + L-Arginine [cytosol]. Arginine/ornithine antiporter, encoded by SA_RS13910.
- H2O + 2 H+ + Urea => CO2 + 2 Ammonium in the cytosol. Urease (EC 3.5.1.5), encoded by SA_RS11965 and SA_RS11990 and SA_RS11985 and SA_RS11970 and SA_RS11975 and SA2088 and SA_RS11980.
- 4-Aminobutanoate + 2-Oxoglutarate => L-Glutamate + Succinic semialdehyde in the cytosol. 4-aminobutyrate transaminase (EC 2.6.1.19), encoded by SA_RS13720.
- Oxidized ferredoxin + 2-Oxoglutarate + H+ + CoA => CO2 + Succinyl-CoA + Reduced ferredoxin in the cytosol. 2-oxoglutarate synthase (rev) (EC 1.2.7.3), encoded by SA_RS06395 and SA_RS06400.
- H2O + 2,3,4,5-Tetrahydrodipicolinate + Succinyl-CoA => CoA + N-Succinyl-2-L-amino-6-oxoheptanedioate in the cytosol. Tetrahydrodipicolinate succinylase (EC 2.3.1.117), encoded by SA_RS06980.
- 2-Oxoglutarate + D-Alanine <=> D-Glutamate + Pyruvate in the cytosol. D-alanine transaminase (EC 2.6.1.21), encoded by SA_RS08860.
- Pyruvate + NAD+ + CoA => Acetyl-CoA + CO2 + NADH in the cytosol. Pyruvate dehydrogenase (EC 1.2.1, 1.2.1.51, 1.2.4.1), encoded by SA_RS05355 and SA_RS05365 and SA_RS05360.
- 9 Malonyl-CoA + Acetyl-CoA + 18 NADPH + 26 H+ => 9 CO2 + Fatty Acid (C20:0) + 18 NADP+ + 8 H2O + 10 CoA in the cytosol. B-ketoacyl synthetase (C20:0), encoded by SA_RS04780 and SA_RS04785.
- 6 Malonyl-CoA + Acetyl-CoA + 12 NADPH + 17 H+ => 6 CO2 + Tetradecanoate (n-C14:0) + 12 NADP+ + 5 H2O + 7 CoA in the cytosol. B-ketoacyl synthetase (n-C14:0) (EC 2.3.1.41), encoded by SA_RS04780 and SA_RS04785.
- Acetyl-CoA + Dodecanoyl-CoA (n-C12:0CoA) <=> 3-Oxotetradecanoyl-CoA + CoA in the cytosol. Acetyl-CoA C-acyltransferase (dodecanoyl-CoA) (r) (EC 2.3.1.16, 2.3.1.9), encoded by SA_RS01310 or SA_RS03095.
- Acetyl-CoA + Decanoyl-CoA (n-C10:0CoA) <=> 3-Oxododecanoyl-CoA + CoA in the cytosol. Acetyl-CoA C-acyltransferase (decanoyl-CoA) (r) (EC 2.3.1.9), encoded by SA_RS01310 or SA_RS03095.
- Acetyl-CoA + Maltose => Acetyl-maltose + CoA in the cytosol. Maltose O-acetyltransferase (EC 2.3.1.79), encoded by SA_RS13425.
- Pyruvate + H+ + 2-Oxobutanoate => CO2 + (S)-2-Aceto-2-hydroxybutanoate in the cytosol. 2-aceto-2-hydroxybutanoate synthase (EC 2.2.1.6), encoded by SA_RS10680 and (SA_RS10675 or SA_RS11560).
- NAD+ + L-Lactate <=> Pyruvate + H+ + NADH in the cytosol. L-lactate dehydrogenase (EC 1.1.1.27), encoded by SA_RS01365 or SA_RS13705.
- Pyruvate + Ubiquinone-8 + H2O => Acetate + CO2 + Ubiquinol-8 in the cytosol. Pyruvate oxidase, encoded by SA_RS13340.
- Pyruvate + L-Aspartate 4-semialdehyde => 2 H2O + H+ + 2,3-Dihydrodipicolinate in the cytosol. Dihydrodipicolinate synthase, encoded by SA_RS06970.